Benzoate degradation in Francisella tularensis subsp. tularensis (strain FSC 198)
Subsystem of Path2Models BMID000000141164, a genome-scale metabolic model of Francisella tularensis subsp. tularensis (strain FSC 198). It holds 3 reactions and 7 genes.
The model assigns no subsystems; reactions are grouped by the KEGG pathway of their KEGG reaction, so a group may be only a fragment of its pathway. Arrows are two-way because the pipeline did not curate directions.

- CoA + 3-oxopimeloyl-CoA(5-) <=> acetyl-CoA(4-) + glutaryl-CoA(5-) in the intracellular. R05586 (EC 2.3.1.-), encoded by FTF0023c or FTF0177c or FTF0180 or FTF0389 or FTF1428c.
- CoA + 3-oxoadipyl-CoA(5-) <=> acetyl-CoA(4-) + succinyl-CoA(5-) in the intracellular. Succinyl-CoA:acetyl-CoA C-acyltransferase (EC 2.3.1.-, 2.3.1.16, 2.3.1.174), encoded by FTF1531.
- H(+) + acetoacetyl-CoA(4-) + NADPH <=> (S)-3-hydroxybutanoyl-CoA(4-) + NADP(+) in the intracellular. (S)-3-Hydroxybutanoyl-CoA:NADP+ oxidoreductase (EC 1.1.1.157, 1.1.1.35), encoded by FTF1530.

Genes: FTF0023c, FTF0177c, FTF0180, FTF0389, FTF1428c, FTF1531, FTF1530